One subsystem of BPE_RA6 (Devlin-Moyer/macaw), a genome-scale metabolic model of an organism or community that the file does not name: 20 reactions and 15 genes.

1. sn-Glycero-3-phosphocholine glycerophosphohydrolase, EC 3.1.4.2, 3.1.4.46
   H2O + sn-Glycero-3-phosphocholine -> sn-Glycerol 3-phosphate + Choline  (system)
   Genes: BP1731

2. sn-Glycerol-3-phosphate:NAD+ 2-oxidoreductase, EC 1.1.1.8, 1.1.1.94
   NAD+ + sn-Glycerol 3-phosphate <-> NADH + H+ + Glycerone phosphate  (system)
   Genes: BP0603

3. sn-Glycerol-3-phosphate:NADP+ 2-oxidoreductase, EC 1.1.1.94
   NADP+ + sn-Glycerol 3-phosphate <-> NADPH + H+ + Glycerone phosphate  (system)
   Genes: BP0603

4. sn-Glycerol-3-phosphate:(acceptor) 2-oxidoreductase, EC 1.1.5.3
   FAD + sn-Glycerol 3-phosphate <-> Glycerone phosphate + FADH2  (system)
   Genes: BP2644

5. Phosphatidylcholine cholinephosphohydrolase, EC 3.1.4.3
   H2O + Phosphatidylcholine <-> Choline phosphate + 1,2-Diacyl-sn-glycerol  (system)
   Genes: BP2337

6. Phosphatidylethanolamine ethanolaminephosphohydrolase, EC 3.1.4.3
   H2O + Phosphatidylethanolamine <-> Ethanolamine phosphate + 1,2-Diacyl-sn-glycerol  (system)
   Genes: BP2337

7. phosphatidylcholine 2-acylhydrolase, EC 3.1.1.4
   H2O + Phosphatidylcholine -> Fatty acid + 1-Acyl-sn-glycero-3-phosphocholine  (system)
   Genes: BP0878

8. phosphatidylcholine 1-acylhydrolase, EC 3.1.1.32
   H2O + Phosphatidylcholine -> Fatty acid + 2-Acyl-sn-glycero-3-phosphocholine  (system)
   Genes: BP0878

9. sn-Glycero-3-phosphoethanolamine glycerophosphohydrolase, EC 3.1.4.2, 3.1.4.46
   H2O + sn-Glycero-3-phosphoethanolamine -> sn-Glycerol 3-phosphate + Ethanolamine  (system)
   Genes: BP1731

10. phosphatidylethanolamine:phosphatidylglycerol 3-phosphatidyltransferase, EC 2.7.8.-
   Phosphatidylglycerol + Phosphatidylethanolamine <-> Ethanolamine + Cardiolipin  (system)
   Genes: BP3092

11. CDP-diacylglycerol:phosphatidylglycerol 3-phosphatidyltransferase, EC 2.7.8.41
   CDP-diacylglycerol + Phosphatidylglycerol <-> CMP + Cardiolipin  (system)
   Genes: BP2082

12. cardiolipin synthase, EC 2.7.8.-
   2 Phosphatidylglycerol <-> Glycerol + Cardiolipin  (system)
   Genes: BP3518 or BP2225 or BP1339 or BP0711

13. CTP:phosphatidate cytidyltransferase, EC 2.7.7.41
   CTP + Phosphatidate <-> Diphosphate + CDP-diacylglycerol  (system)
   Genes: BP1424

14. Phosphatidylglycerophosphate phosphohydrolase, EC 3.1.3.27
   H2O + Phosphatidylglycerophosphate <-> Orthophosphate + Phosphatidylglycerol  (system)
   Genes: BP3488

15. Phosphatidylglycerol cholinephosphohydrolase, EC 3.1.4.3, 3.1.4.-
   H2O + Phosphatidylglycerol -> sn-Glycerol 3-phosphate + 1,2-Diacyl-sn-glycerol  (system)
   Genes: BP2337

16. Phsophatidyl-L-serine carboxy-lyase, EC 4.1.1.65
   Phosphatidylserine <-> CO2 + Phosphatidylethanolamine  (system)
   Genes: BP1294

17. phosphatidylethanolamine 2-acylhydrolase, EC 3.1.1.4
   H2O + Phosphatidylethanolamine -> Fatty acid + 1-Acyl-sn-glycero-3-phosphoethanolamine  (system)
   Genes: BP0878

18. phosphatidylethanolamine 1-acylhydrolase, EC 3.1.1.32
   H2O + Phosphatidylethanolamine -> Fatty acid + 2-Acyl-sn-glycero-3-phosphoethanolamine  (system)
   Genes: BP0878

19. 2-Acyl-sn-glycero-3-phosphoethanolamine O-acyltransferase, EC 2.3.1.40
   Acyl-[acyl-carrier protein] + 2-Acyl-sn-glycero-3-phosphoethanolamine -> Acyl-carrier protein + Phosphatidylethanolamine  (system)
   Genes: BP3557

20. phosphatidylserine 1-acylhydrolase, EC 3.1.1.32
   H2O + Phosphatidylserine -> Fatty acid + 2-Acyl-sn-glycero-3-phosphoserine  (system)
   Genes: BP0878

Genes: BP0603, BP2644, BP1731, BP2337, BP0878, BP1424, BP3488, BP2082, BP1294, BP3557, BP3518, BP2225, BP1339, BP0711, BP3092

Subsystem: Glycerophospholipid metabolism